# Cardiolipin Biosynthesis CL(20:5(5Z,8Z,11Z,14Z,17Z)/18:0/22:5(7Z,10Z,13Z,16Z,19Z)/20:5(5Z,8Z,11Z,14Z,17Z)) (SMP0319195)

Organism: Mus musculus
Category: Metabolite Pathway / Metabolic

## Description
Cardiolipin (CL) is an important component of the inner mitochondrial membrane where it constitutes about 20% of the total lipid composition. It is essential for the optimal function of numerous enzymes that are involved in mitochondrial energy metabolism (Wikipedia). Cardiolipin biosynthesis occurs mainly in the mitochondria, but there also exists an alternative synthesis route for CDP-diacylglycerol that takes place in the endoplasmic reticulum. This second route may supplement this pathway. All membrane-localized enzymes are coloured dark green in the image. First, dihydroxyacetone phosphate (or glycerone phosphate) from glycolysis is used by the cytosolic enzyme glycerol-3-phosphate dehydrogenase [NAD(+)] to synthesize sn-glycerol 3-phosphate. Second, the mitochondrial outer membrane enzyme glycerol-3-phosphate acyltransferase esterifies an acyl-group to the sn-1 position of sn-glycerol 3-phosphate to form 1-acyl-sn-glycerol 3-phosphate (lysophosphatidic acid or LPA). Third, the enzyme 1-acyl-sn-glycerol-3-phosphate acyltransferase converts LPA into phosphatidic acid (PA or 1,2-diacyl-sn-glycerol 3-phosphate) by esterifying an acyl-group to the sn-2 position of the glycerol backbone. PA is then transferred to the inner mitochondrial membrane to continue cardiolipin synthesis. Fourth, magnesium-dependent phosphatidate cytidylyltransferase catalyzes the conversion of PA into CDP-diacylglycerol. Fifth, CDP-diacylglycerol--glycerol-3-phosphate 3-phosphatidyltransferase synthesizes phosphatidylglycerophosphate (PGP). Sixth, phosphatidylglycerophosphatase and protein-tyrosine phosphatase dephosphorylates PGP to form phosphatidylglycerol (PG). Last, cardiolipin synthase catalyzes the synthesis of cardiolipin by transferring a phosphatidyl group from a second CDP-diacylglycerol to PG. It requires a divalent metal cation cofactor.

## Reactions among these elements
1. Dihydroxyacetone phosphate + NADH => Glycerol 3-phosphate + NAD; catalysed by Glycerol-3-phosphate dehydrogenase [NAD(+)], cytoplasmic (Gpd1)
2. Eicosapentaenoyl-CoA + Glycerol 3-phosphate => Coenzyme A + LysoPA(20:5(5Z,8Z,11Z,14Z,17Z)/0:0); catalysed by Glycerol-3-phosphate acyltransferase (Gpam)

## Proteins
Glycerol-3-phosphate dehydrogenase [NAD(+)], cytoplasmic (Gpd1, P13707); Glycerol-3-phosphate dehydrogenase [NAD(+)], cytoplasmic (Gpd1, Q5DTS5); 1-Acyl-sn-glycerol-3-phosphate acyltransferase epsilon (Agpat5, Q9D1E8); 1-acyl-sn-glycerol-3-phosphate acyltransferase epsilon (Agpat5, Q8CGN6); Phosphatidate cytidylyltransferase 2 (Cds2, Q99L43); Phosphatidate cytidylyltransferase 2 (Cds2, Q6NSU1); CDP-diacylglycerol--glycerol-3-phosphate 3-phosphatidyltransferase, mitochondrial (Pgs1, Q8BHF7); CDP-diacylglycerol--glycerol-3-phosphate 3-phosphatidyltransferase, mitochondrial (Pgs1, Q8R4R7); Phosphatidylglycerophosphatase and protein-tyrosine phosphatase 1 (Ptpmt1, Q66GT5); Phosphatidylglycerophosphatase and protein-tyrosine phosphatase 1 (Ptpmt1, Q9D622); Glycerol-3-phosphate acyltransferase; Cardiolipin synthase

## Genes in the diagram
Gpam, Crls1

## Metabolites
Coenzyme A; Cytidine monophosphate; Cytidine triphosphate; Dihydroxyacetone phosphate; Eicosapentaenoyl-CoA; Glycerol 3-phosphate; Hydrogen Ion; LysoPA(20:5(5Z,8Z,11Z,14Z,17Z)/0:0); NAD; NADH; PA(20:5(5Z,8Z,11Z,14Z,17Z)/18:0); PG(16:0/16:0); Phosphate; Pyrophosphate; Stearoyl-CoA; Water

## References
PMID 3027100, PMID 3755721, PMID 3015943, PMID 1721057, PMID 16682971, PMID 16141072